ecModel (SysBioChalmers/EnzymeConstrained_humanModels): Beta oxidation of odd-chain fatty acids (mitochondrial)
Organism: Homo sapiens
145 reactions and 12 genes.

1. HMR 3396 (HMR_3396)
   (10Z)-heptadecenoyl-CoA + 7 CoA + 6 FAD + 7 H2O + 7 NAD+ => 7 acetyl-CoA + 6 FADH2 + 7 H+ + 7 NADH + propanoyl-CoA  (mitochondria)

2. HMR 3397 (HMR_3397)
   9-heptadecenoyl-CoA + 7 CoA + 6 FAD + 7 H2O + 7 NAD+ => 7 acetyl-CoA + 6 FADH2 + 7 H+ + 7 NADH + propanoyl-CoA  (mitochondria)

3. (arm) (arm_HMR_3170)
   FAD + heneicosanoyl-CoA => pmet_HMR_3170  (mitochondria)
   Genes: ACADVL or ACADL or ACADM or ACAD9

4. (No1) (HMR_3170No1)
   6.825e-06 prot_P49748 [extracellular] + pmet_HMR_3170 [mitochondria] => (2E)-heneicosenoyl-CoA [mitochondria] + FADH2 [mitochondria]
   Genes: ACADVL

5. (arm) (arm_HMR_3171)
   (2E)-heneicosenoyl-CoA + H2O => pmet_HMR_3171  (mitochondria)
   Genes: HADHA or EHHADH or ECHS1

6. (No1) (HMR_3171No1)
   2.3837e-06 prot_P40939 [extracellular] + pmet_HMR_3171 [mitochondria] => 3-hydroxyheneicosanoyl-CoA [mitochondria]
   Genes: HADHA

7. (arm) (arm_HMR_3172)
   3-hydroxyheneicosanoyl-CoA + NAD+ => pmet_HMR_3172  (mitochondria)
   Genes: HSD17B10 or HADHA or HADH

8. (No1) (HMR_3172No1)
   1.5288e-07 prot_Q99714 [extracellular] + pmet_HMR_3172 [mitochondria] => 3-oxoheneicosanoyl-CoA [mitochondria] + H+ [mitochondria] + NADH [mitochondria]
   Genes: HSD17B10

9. (arm) (arm_HMR_3173)
   3-oxoheneicosanoyl-CoA + CoA => pmet_HMR_3173  (mitochondria)
   Genes: HADHA or HADHB or ACAA2

10. (No1) (HMR_3173No1)
   2.3837e-06 prot_P40939 [extracellular] + pmet_HMR_3173 [mitochondria] => acetyl-CoA [mitochondria] + nonadecanoyl-CoA [mitochondria]
   Genes: HADHA

11. (arm) (arm_HMR_3174)
   FAD + nonadecanoyl-CoA => pmet_HMR_3174  (mitochondria)
   Genes: ACADVL or ACADL or ACADM or ACAD9

12. (No1) (HMR_3174No1)
   6.825e-06 prot_P49748 [extracellular] + pmet_HMR_3174 [mitochondria] => (2E)-nonadecenoyl-CoA [mitochondria] + FADH2 [mitochondria]
   Genes: ACADVL

13. (arm) (arm_HMR_3175)
   (2E)-nonadecenoyl-CoA + H2O => pmet_HMR_3175  (mitochondria)
   Genes: HADHA or EHHADH or ECHS1

14. (No1) (HMR_3175No1)
   2.3837e-06 prot_P40939 [extracellular] + pmet_HMR_3175 [mitochondria] => 3-hydroxynonadecanoyl-CoA [mitochondria]
   Genes: HADHA

15. (arm) (arm_HMR_3176)
   3-hydroxynonadecanoyl-CoA + NAD+ => pmet_HMR_3176  (mitochondria)
   Genes: HSD17B10 or HADHA or HADH

16. (No1) (HMR_3176No1)
   1.5288e-07 prot_Q99714 [extracellular] + pmet_HMR_3176 [mitochondria] => 3-oxononadecanoyl-CoA [mitochondria] + H+ [mitochondria] + NADH [mitochondria]
   Genes: HSD17B10

17. (arm) (arm_HMR_3177)
   3-oxononadecanoyl-CoA + CoA => pmet_HMR_3177  (mitochondria)
   Genes: HADHA or HADHB or ACAA2

18. (No1) (HMR_3177No1)
   2.3837e-06 prot_P40939 [extracellular] + pmet_HMR_3177 [mitochondria] => acetyl-CoA [mitochondria] + heptadecanoyl-CoA [mitochondria]
   Genes: HADHA

19. (arm) (arm_HMR_3178)
   FAD + heptadecanoyl-CoA => pmet_HMR_3178  (mitochondria)
   Genes: ACADVL or ACADL or ACADM or ACAD9

20. (No1) (HMR_3178No1)
   6.825e-06 prot_P49748 [extracellular] + pmet_HMR_3178 [mitochondria] => (2E)-heptadecenoyl-CoA [mitochondria] + FADH2 [mitochondria]
   Genes: ACADVL

21. (arm) (arm_HMR_3179)
   (2E)-heptadecenoyl-CoA + H2O => pmet_HMR_3179  (mitochondria)
   Genes: HADHA or EHHADH or ECHS1

22. (No1) (HMR_3179No1)
   2.3837e-06 prot_P40939 [extracellular] + pmet_HMR_3179 [mitochondria] => 3-hydroxyheptadecanoyl-CoA [mitochondria]
   Genes: HADHA

23. (arm) (arm_HMR_3180)
   3-hydroxyheptadecanoyl-CoA + NAD+ => pmet_HMR_3180  (mitochondria)
   Genes: HSD17B10 or HADHA or HADH

24. (No1) (HMR_3180No1)
   1.5288e-07 prot_Q99714 [extracellular] + pmet_HMR_3180 [mitochondria] => 3-oxoheptadecanoyl-CoA [mitochondria] + H+ [mitochondria] + NADH [mitochondria]
   Genes: HSD17B10

25. (arm) (arm_HMR_3181)
   3-oxoheptadecanoyl-CoA + CoA => pmet_HMR_3181  (mitochondria)
   Genes: HADHA or HADHB or ACAA2

26. (No1) (HMR_3181No1)
   2.3837e-06 prot_P40939 [extracellular] + pmet_HMR_3181 [mitochondria] => acetyl-CoA [mitochondria] + pentadecanoyl-CoA [mitochondria]
   Genes: HADHA

27. (arm) (arm_HMR_3182)
   FAD + pentadecanoyl-CoA => pmet_HMR_3182  (mitochondria)
   Genes: ACADVL or ACADL or ACADM or ACAD9

28. (No1) (HMR_3182No1)
   6.825e-06 prot_P49748 [extracellular] + pmet_HMR_3182 [mitochondria] => (2E)-pentadecenoyl-CoA [mitochondria] + FADH2 [mitochondria]
   Genes: ACADVL

29. (arm) (arm_HMR_3183)
   (2E)-pentadecenoyl-CoA + H2O => pmet_HMR_3183  (mitochondria)
   Genes: HADHA or EHHADH or ECHS1

30. (No1) (HMR_3183No1)
   2.3837e-06 prot_P40939 [extracellular] + pmet_HMR_3183 [mitochondria] => 3-hydroxypentadecanoyl-CoA [mitochondria]
   Genes: HADHA

31. (arm) (arm_HMR_3184)
   3-hydroxypentadecanoyl-CoA + NAD+ => pmet_HMR_3184  (mitochondria)
   Genes: HSD17B10 or HADHA or HADH

32. (No1) (HMR_3184No1)
   1.5288e-07 prot_Q99714 [extracellular] + pmet_HMR_3184 [mitochondria] => 3-oxopentadecanoyl-CoA [mitochondria] + H+ [mitochondria] + NADH [mitochondria]
   Genes: HSD17B10

33. (arm) (arm_HMR_3185)
   3-oxopentadecanoyl-CoA + CoA => pmet_HMR_3185  (mitochondria)
   Genes: HADHA or HADHB or ACAA2

34. (No1) (HMR_3185No1)
   2.3837e-06 prot_P40939 [extracellular] + pmet_HMR_3185 [mitochondria] => acetyl-CoA [mitochondria] + tridecanoyl-CoA [mitochondria]
   Genes: HADHA

35. (arm) (arm_HMR_3186)
   FAD + tridecanoyl-CoA => pmet_HMR_3186  (mitochondria)
   Genes: ACADVL or ACADL or ACADM or ACAD9

36. (No1) (HMR_3186No1)
   6.825e-06 prot_P49748 [extracellular] + pmet_HMR_3186 [mitochondria] => (2E)-tridecenoyl-CoA [mitochondria] + FADH2 [mitochondria]
   Genes: ACADVL

37. (arm) (arm_HMR_3187)
   (2E)-tridecenoyl-CoA + H2O => pmet_HMR_3187  (mitochondria)
   Genes: HADHA or EHHADH or ECHS1

38. (No1) (HMR_3187No1)
   2.3837e-06 prot_P40939 [extracellular] + pmet_HMR_3187 [mitochondria] => 3-hydroxytridecanoyl-CoA [mitochondria]
   Genes: HADHA

39. (arm) (arm_HMR_3188)
   3-hydroxytridecanoyl-CoA + NAD+ => pmet_HMR_3188  (mitochondria)
   Genes: HSD17B10 or HADHA or HADH

40. (No1) (HMR_3188No1)
   1.5288e-07 prot_Q99714 [extracellular] + pmet_HMR_3188 [mitochondria] => 3-oxotridecanoyl-CoA [mitochondria] + H+ [mitochondria] + NADH [mitochondria]
   Genes: HSD17B10

41. (arm) (arm_HMR_3189)
   3-oxotridecanoyl-CoA + CoA => pmet_HMR_3189  (mitochondria)
   Genes: HADHA or HADHB or ACAA2

42. (No1) (HMR_3189No1)
   2.3837e-06 prot_P40939 [extracellular] + pmet_HMR_3189 [mitochondria] => acetyl-CoA [mitochondria] + undecanoyl-CoA [mitochondria]
   Genes: HADHA

43. (arm) (arm_HMR_3190)
   FAD + undecanoyl-CoA => pmet_HMR_3190  (mitochondria)
   Genes: ACADM or ACAD9

44. (No1) (HMR_3190No1)
   1.4468e-05 prot_P11310 [extracellular] + pmet_HMR_3190 [mitochondria] => (2E)-undecenoyl-CoA [mitochondria] + FADH2 [mitochondria]
   Genes: ACADM

45. (arm) (arm_HMR_3191)
   (2E)-undecenoyl-CoA + H2O => pmet_HMR_3191  (mitochondria)
   Genes: HADHA or EHHADH or ECHS1

46. (No1) (HMR_3191No1)
   2.3837e-06 prot_P40939 [extracellular] + pmet_HMR_3191 [mitochondria] => 3-hydroxyundecanoyl-CoA [mitochondria]
   Genes: HADHA

47. (arm) (arm_HMR_3192)
   3-hydroxyundecanoyl-CoA + NAD+ => pmet_HMR_3192  (mitochondria)
   Genes: HSD17B10 or HADHA or HADH

48. (No1) (HMR_3192No1)
   1.5288e-07 prot_Q99714 [extracellular] + pmet_HMR_3192 [mitochondria] => 3-oxoundecanoyl-CoA [mitochondria] + H+ [mitochondria] + NADH [mitochondria]
   Genes: HSD17B10

49. (arm) (arm_HMR_3193)
   3-oxoundecanoyl-CoA + CoA => pmet_HMR_3193  (mitochondria)
   Genes: HADHA or HADHB or ACAA2

50. (No1) (HMR_3193No1)
   2.3837e-06 prot_P40939 [extracellular] + pmet_HMR_3193 [mitochondria] => acetyl-CoA [mitochondria] + nonanoyl-CoA [mitochondria]
   Genes: HADHA

51. (arm) (arm_HMR_3194)
   FAD + nonanoyl-CoA => pmet_HMR_3194  (mitochondria)
   Genes: ACADM or ACAD9

52. (No1) (HMR_3194No1)
   1.4468e-05 prot_P11310 [extracellular] + pmet_HMR_3194 [mitochondria] => (2E)-nonenoyl-CoA [mitochondria] + FADH2 [mitochondria]
   Genes: ACADM

53. (arm) (arm_HMR_3195)
   (2E)-nonenoyl-CoA + H2O => pmet_HMR_3195  (mitochondria)
   Genes: HADHA or EHHADH or ECHS1

54. (No1) (HMR_3195No1)
   2.3837e-06 prot_P40939 [extracellular] + pmet_HMR_3195 [mitochondria] => 3-hydroxynonanoyl-CoA [mitochondria]
   Genes: HADHA

55. (arm) (arm_HMR_3196)
   3-hydroxynonanoyl-CoA + NAD+ => pmet_HMR_3196  (mitochondria)
   Genes: HSD17B10 or HADHA or HADH

56. (No1) (HMR_3196No1)
   1.5288e-07 prot_Q99714 [extracellular] + pmet_HMR_3196 [mitochondria] => 3-oxononanoyl-CoA [mitochondria] + H+ [mitochondria] + NADH [mitochondria]
   Genes: HSD17B10

57. (arm) (arm_HMR_3197)
   3-oxononanoyl-CoA + CoA => pmet_HMR_3197  (mitochondria)
   Genes: HADHA or HADHB or ACAA2

58. (No1) (HMR_3197No1)
   2.3837e-06 prot_P40939 [extracellular] + pmet_HMR_3197 [mitochondria] => acetyl-CoA [mitochondria] + heptanoyl-CoA [mitochondria]
   Genes: HADHA

59. (arm) (arm_HMR_3198)
   FAD + heptanoyl-CoA => pmet_HMR_3198  (mitochondria)
   Genes: ACADM or ACAD9

60. (No1) (HMR_3198No1)
   1.4468e-05 prot_P11310 [extracellular] + pmet_HMR_3198 [mitochondria] => (2E)-heptenoyl-CoA [mitochondria] + FADH2 [mitochondria]
   Genes: ACADM

61. (arm) (arm_HMR_3199)
   (2E)-heptenoyl-CoA + H2O => pmet_HMR_3199  (mitochondria)
   Genes: HADHA or EHHADH or ECHS1

62. (No1) (HMR_3199No1)
   2.3837e-06 prot_P40939 [extracellular] + pmet_HMR_3199 [mitochondria] => 3-hydroxyheptanoyl-CoA [mitochondria]
   Genes: HADHA

63. (arm) (arm_HMR_3200)
   3-hydroxyheptanoyl-CoA + NAD+ => pmet_HMR_3200  (mitochondria)
   Genes: HSD17B10 or HADHA or HADH

64. (No1) (HMR_3200No1)
   1.5288e-07 prot_Q99714 [extracellular] + pmet_HMR_3200 [mitochondria] => 3-oxoheptanoyl-CoA [mitochondria] + H+ [mitochondria] + NADH [mitochondria]
   Genes: HSD17B10

65. (arm) (arm_HMR_3201)
   3-oxoheptanoyl-CoA + CoA => pmet_HMR_3201  (mitochondria)
   Genes: HADHA or HADHB or ACAA2

66. (No1) (HMR_3201No1)
   2.3837e-06 prot_P40939 [extracellular] + pmet_HMR_3201 [mitochondria] => acetyl-CoA [mitochondria] + pentanoyl-CoA [mitochondria]
   Genes: HADHA

67. (No1) (HMR_3202No1)
   FAD [mitochondria] + pentanoyl-CoA [mitochondria] + 1.1338e-05 prot_P45954 [extracellular] => (2E)-pentenoyl-CoA [mitochondria] + FADH2 [mitochondria]
   Genes: ACADSB

68. (arm) (arm_HMR_3203)
   (2E)-pentenoyl-CoA + H2O => pmet_HMR_3203  (mitochondria)
   Genes: HADHA or EHHADH or ECHS1

69. (No1) (HMR_3203No1)
   2.3837e-06 prot_P40939 [extracellular] + pmet_HMR_3203 [mitochondria] => 3-hydroxypentanoyl-CoA [mitochondria]
   Genes: HADHA

70. (arm) (arm_HMR_3204)
   3-hydroxypentanoyl-CoA + NAD+ => pmet_HMR_3204  (mitochondria)
   Genes: HSD17B10 or HADHA or HADH

71. (No1) (HMR_3204No1)
   1.5288e-07 prot_Q99714 [extracellular] + pmet_HMR_3204 [mitochondria] => 3-oxopentanoyl-CoA [mitochondria] + H+ [mitochondria] + NADH [mitochondria]
   Genes: HSD17B10

72. (arm) (arm_HMR_3205)
   3-oxopentanoyl-CoA + CoA => pmet_HMR_3205  (mitochondria)
   Genes: HADHA or HADHB or ACAA2

73. (No1) (HMR_3205No1)
   2.3837e-06 prot_P40939 [extracellular] + pmet_HMR_3205 [mitochondria] => acetyl-CoA [mitochondria] + propanoyl-CoA [mitochondria]
   Genes: HADHA

74. (No2) (HMR_3205No2)
   1.8769e-05 prot_P55084 [extracellular] + pmet_HMR_3205 [mitochondria] => acetyl-CoA [mitochondria] + propanoyl-CoA [mitochondria]
   Genes: HADHB

75. (No3) (HMR_3205No3)
   1.8769e-05 prot_P42765 [extracellular] + pmet_HMR_3205 [mitochondria] => acetyl-CoA [mitochondria] + propanoyl-CoA [mitochondria]
   Genes: ACAA2

76. (No2) (HMR_3204No2)
   2.3837e-06 prot_P40939 [extracellular] + pmet_HMR_3204 [mitochondria] => 3-oxopentanoyl-CoA [mitochondria] + H+ [mitochondria] + NADH [mitochondria]
   Genes: HADHA

77. (No3) (HMR_3204No3)
   1.5288e-07 prot_Q16836 [extracellular] + pmet_HMR_3204 [mitochondria] => 3-oxopentanoyl-CoA [mitochondria] + H+ [mitochondria] + NADH [mitochondria]
   Genes: HADH

78. (No2) (HMR_3203No2)
   1.5288e-07 prot_Q08426 [extracellular] + pmet_HMR_3203 [mitochondria] => 3-hydroxypentanoyl-CoA [mitochondria]
   Genes: EHHADH

79. (No3) (HMR_3203No3)
   4.9017e-08 prot_P30084 [extracellular] + pmet_HMR_3203 [mitochondria] => 3-hydroxypentanoyl-CoA [mitochondria]
   Genes: ECHS1

80. (No2) (HMR_3201No2)
   1.8769e-05 prot_P55084 [extracellular] + pmet_HMR_3201 [mitochondria] => acetyl-CoA [mitochondria] + pentanoyl-CoA [mitochondria]
   Genes: HADHB

81. (No3) (HMR_3201No3)
   1.8769e-05 prot_P42765 [extracellular] + pmet_HMR_3201 [mitochondria] => acetyl-CoA [mitochondria] + pentanoyl-CoA [mitochondria]
   Genes: ACAA2

82. (No2) (HMR_3200No2)
   2.3837e-06 prot_P40939 [extracellular] + pmet_HMR_3200 [mitochondria] => 3-oxoheptanoyl-CoA [mitochondria] + H+ [mitochondria] + NADH [mitochondria]
   Genes: HADHA

83. (No3) (HMR_3200No3)
   1.5288e-07 prot_Q16836 [extracellular] + pmet_HMR_3200 [mitochondria] => 3-oxoheptanoyl-CoA [mitochondria] + H+ [mitochondria] + NADH [mitochondria]
   Genes: HADH

84. (No2) (HMR_3199No2)
   1.5288e-07 prot_Q08426 [extracellular] + pmet_HMR_3199 [mitochondria] => 3-hydroxyheptanoyl-CoA [mitochondria]
   Genes: EHHADH

85. (No3) (HMR_3199No3)
   4.9017e-08 prot_P30084 [extracellular] + pmet_HMR_3199 [mitochondria] => 3-hydroxyheptanoyl-CoA [mitochondria]
   Genes: ECHS1

86. (No2) (HMR_3198No2)
   2.8637e-08 prot_Q9H845 [extracellular] + pmet_HMR_3198 [mitochondria] => (2E)-heptenoyl-CoA [mitochondria] + FADH2 [mitochondria]
   Genes: ACAD9

87. (No2) (HMR_3197No2)
   1.8769e-05 prot_P55084 [extracellular] + pmet_HMR_3197 [mitochondria] => acetyl-CoA [mitochondria] + heptanoyl-CoA [mitochondria]
   Genes: HADHB

88. (No3) (HMR_3197No3)
   1.8769e-05 prot_P42765 [extracellular] + pmet_HMR_3197 [mitochondria] => acetyl-CoA [mitochondria] + heptanoyl-CoA [mitochondria]
   Genes: ACAA2

89. (No2) (HMR_3196No2)
   2.3837e-06 prot_P40939 [extracellular] + pmet_HMR_3196 [mitochondria] => 3-oxononanoyl-CoA [mitochondria] + H+ [mitochondria] + NADH [mitochondria]
   Genes: HADHA

90. (No3) (HMR_3196No3)
   1.5288e-07 prot_Q16836 [extracellular] + pmet_HMR_3196 [mitochondria] => 3-oxononanoyl-CoA [mitochondria] + H+ [mitochondria] + NADH [mitochondria]
   Genes: HADH

91. (No2) (HMR_3195No2)
   1.5288e-07 prot_Q08426 [extracellular] + pmet_HMR_3195 [mitochondria] => 3-hydroxynonanoyl-CoA [mitochondria]
   Genes: EHHADH

92. (No3) (HMR_3195No3)
   4.9017e-08 prot_P30084 [extracellular] + pmet_HMR_3195 [mitochondria] => 3-hydroxynonanoyl-CoA [mitochondria]
   Genes: ECHS1

93. (No2) (HMR_3194No2)
   2.8637e-08 prot_Q9H845 [extracellular] + pmet_HMR_3194 [mitochondria] => (2E)-nonenoyl-CoA [mitochondria] + FADH2 [mitochondria]
   Genes: ACAD9

94. (No2) (HMR_3193No2)
   1.8769e-05 prot_P55084 [extracellular] + pmet_HMR_3193 [mitochondria] => acetyl-CoA [mitochondria] + nonanoyl-CoA [mitochondria]
   Genes: HADHB

95. (No3) (HMR_3193No3)
   1.8769e-05 prot_P42765 [extracellular] + pmet_HMR_3193 [mitochondria] => acetyl-CoA [mitochondria] + nonanoyl-CoA [mitochondria]
   Genes: ACAA2

96. (No2) (HMR_3192No2)
   2.3837e-06 prot_P40939 [extracellular] + pmet_HMR_3192 [mitochondria] => 3-oxoundecanoyl-CoA [mitochondria] + H+ [mitochondria] + NADH [mitochondria]
   Genes: HADHA

97. (No3) (HMR_3192No3)
   1.5288e-07 prot_Q16836 [extracellular] + pmet_HMR_3192 [mitochondria] => 3-oxoundecanoyl-CoA [mitochondria] + H+ [mitochondria] + NADH [mitochondria]
   Genes: HADH

98. (No2) (HMR_3191No2)
   1.5288e-07 prot_Q08426 [extracellular] + pmet_HMR_3191 [mitochondria] => 3-hydroxyundecanoyl-CoA [mitochondria]
   Genes: EHHADH

99. (No3) (HMR_3191No3)
   4.9017e-08 prot_P30084 [extracellular] + pmet_HMR_3191 [mitochondria] => 3-hydroxyundecanoyl-CoA [mitochondria]
   Genes: ECHS1

100. (No2) (HMR_3190No2)
   2.8637e-08 prot_Q9H845 [extracellular] + pmet_HMR_3190 [mitochondria] => (2E)-undecenoyl-CoA [mitochondria] + FADH2 [mitochondria]
   Genes: ACAD9

101. (No2) (HMR_3189No2)
   1.8769e-05 prot_P55084 [extracellular] + pmet_HMR_3189 [mitochondria] => acetyl-CoA [mitochondria] + undecanoyl-CoA [mitochondria]
   Genes: HADHB

102. (No3) (HMR_3189No3)
   1.8769e-05 prot_P42765 [extracellular] + pmet_HMR_3189 [mitochondria] => acetyl-CoA [mitochondria] + undecanoyl-CoA [mitochondria]
   Genes: ACAA2

103. (No2) (HMR_3188No2)
   2.3837e-06 prot_P40939 [extracellular] + pmet_HMR_3188 [mitochondria] => 3-oxotridecanoyl-CoA [mitochondria] + H+ [mitochondria] + NADH [mitochondria]
   Genes: HADHA

104. (No3) (HMR_3188No3)
   1.5288e-07 prot_Q16836 [extracellular] + pmet_HMR_3188 [mitochondria] => 3-oxotridecanoyl-CoA [mitochondria] + H+ [mitochondria] + NADH [mitochondria]
   Genes: HADH

105. (No2) (HMR_3187No2)
   1.5288e-07 prot_Q08426 [extracellular] + pmet_HMR_3187 [mitochondria] => 3-hydroxytridecanoyl-CoA [mitochondria]
   Genes: EHHADH

106. (No3) (HMR_3187No3)
   4.9017e-08 prot_P30084 [extracellular] + pmet_HMR_3187 [mitochondria] => 3-hydroxytridecanoyl-CoA [mitochondria]
   Genes: ECHS1

107. (No2) (HMR_3186No2)
   0.00012346 prot_P28330 [extracellular] + pmet_HMR_3186 [mitochondria] => (2E)-tridecenoyl-CoA [mitochondria] + FADH2 [mitochondria]
   Genes: ACADL

108. (No3) (HMR_3186No3)
   1.4468e-05 prot_P11310 [extracellular] + pmet_HMR_3186 [mitochondria] => (2E)-tridecenoyl-CoA [mitochondria] + FADH2 [mitochondria]
   Genes: ACADM

109. (No4) (HMR_3186No4)
   2.8637e-08 prot_Q9H845 [extracellular] + pmet_HMR_3186 [mitochondria] => (2E)-tridecenoyl-CoA [mitochondria] + FADH2 [mitochondria]
   Genes: ACAD9

110. (No2) (HMR_3185No2)
   1.8769e-05 prot_P55084 [extracellular] + pmet_HMR_3185 [mitochondria] => acetyl-CoA [mitochondria] + tridecanoyl-CoA [mitochondria]
   Genes: HADHB

111. (No3) (HMR_3185No3)
   1.8769e-05 prot_P42765 [extracellular] + pmet_HMR_3185 [mitochondria] => acetyl-CoA [mitochondria] + tridecanoyl-CoA [mitochondria]
   Genes: ACAA2

112. (No2) (HMR_3184No2)
   2.3837e-06 prot_P40939 [extracellular] + pmet_HMR_3184 [mitochondria] => 3-oxopentadecanoyl-CoA [mitochondria] + H+ [mitochondria] + NADH [mitochondria]
   Genes: HADHA

113. (No3) (HMR_3184No3)
   1.5288e-07 prot_Q16836 [extracellular] + pmet_HMR_3184 [mitochondria] => 3-oxopentadecanoyl-CoA [mitochondria] + H+ [mitochondria] + NADH [mitochondria]
   Genes: HADH

114. (No2) (HMR_3183No2)
   1.5288e-07 prot_Q08426 [extracellular] + pmet_HMR_3183 [mitochondria] => 3-hydroxypentadecanoyl-CoA [mitochondria]
   Genes: EHHADH

115. (No3) (HMR_3183No3)
   4.9017e-08 prot_P30084 [extracellular] + pmet_HMR_3183 [mitochondria] => 3-hydroxypentadecanoyl-CoA [mitochondria]
   Genes: ECHS1

116. (No2) (HMR_3182No2)
   0.00012346 prot_P28330 [extracellular] + pmet_HMR_3182 [mitochondria] => (2E)-pentadecenoyl-CoA [mitochondria] + FADH2 [mitochondria]
   Genes: ACADL

117. (No3) (HMR_3182No3)
   1.4468e-05 prot_P11310 [extracellular] + pmet_HMR_3182 [mitochondria] => (2E)-pentadecenoyl-CoA [mitochondria] + FADH2 [mitochondria]
   Genes: ACADM

118. (No4) (HMR_3182No4)
   2.8637e-08 prot_Q9H845 [extracellular] + pmet_HMR_3182 [mitochondria] => (2E)-pentadecenoyl-CoA [mitochondria] + FADH2 [mitochondria]
   Genes: ACAD9

119. (No2) (HMR_3181No2)
   1.8769e-05 prot_P55084 [extracellular] + pmet_HMR_3181 [mitochondria] => acetyl-CoA [mitochondria] + pentadecanoyl-CoA [mitochondria]
   Genes: HADHB

120. (No3) (HMR_3181No3)
   1.8769e-05 prot_P42765 [extracellular] + pmet_HMR_3181 [mitochondria] => acetyl-CoA [mitochondria] + pentadecanoyl-CoA [mitochondria]
   Genes: ACAA2

121. (No2) (HMR_3180No2)
   2.3837e-06 prot_P40939 [extracellular] + pmet_HMR_3180 [mitochondria] => 3-oxoheptadecanoyl-CoA [mitochondria] + H+ [mitochondria] + NADH [mitochondria]
   Genes: HADHA

122. (No3) (HMR_3180No3)
   1.5288e-07 prot_Q16836 [extracellular] + pmet_HMR_3180 [mitochondria] => 3-oxoheptadecanoyl-CoA [mitochondria] + H+ [mitochondria] + NADH [mitochondria]
   Genes: HADH

123. (No2) (HMR_3179No2)
   1.5288e-07 prot_Q08426 [extracellular] + pmet_HMR_3179 [mitochondria] => 3-hydroxyheptadecanoyl-CoA [mitochondria]
   Genes: EHHADH

124. (No3) (HMR_3179No3)
   4.9017e-08 prot_P30084 [extracellular] + pmet_HMR_3179 [mitochondria] => 3-hydroxyheptadecanoyl-CoA [mitochondria]
   Genes: ECHS1

125. (No2) (HMR_3178No2)
   0.00012346 prot_P28330 [extracellular] + pmet_HMR_3178 [mitochondria] => (2E)-heptadecenoyl-CoA [mitochondria] + FADH2 [mitochondria]
   Genes: ACADL

126. (No3) (HMR_3178No3)
   1.4468e-05 prot_P11310 [extracellular] + pmet_HMR_3178 [mitochondria] => (2E)-heptadecenoyl-CoA [mitochondria] + FADH2 [mitochondria]
   Genes: ACADM

127. (No4) (HMR_3178No4)
   2.8637e-08 prot_Q9H845 [extracellular] + pmet_HMR_3178 [mitochondria] => (2E)-heptadecenoyl-CoA [mitochondria] + FADH2 [mitochondria]
   Genes: ACAD9

128. (No2) (HMR_3177No2)
   1.8769e-05 prot_P55084 [extracellular] + pmet_HMR_3177 [mitochondria] => acetyl-CoA [mitochondria] + heptadecanoyl-CoA [mitochondria]
   Genes: HADHB

129. (No3) (HMR_3177No3)
   1.8769e-05 prot_P42765 [extracellular] + pmet_HMR_3177 [mitochondria] => acetyl-CoA [mitochondria] + heptadecanoyl-CoA [mitochondria]
   Genes: ACAA2

130. (No2) (HMR_3176No2)
   2.3837e-06 prot_P40939 [extracellular] + pmet_HMR_3176 [mitochondria] => 3-oxononadecanoyl-CoA [mitochondria] + H+ [mitochondria] + NADH [mitochondria]
   Genes: HADHA

131. (No3) (HMR_3176No3)
   1.5288e-07 prot_Q16836 [extracellular] + pmet_HMR_3176 [mitochondria] => 3-oxononadecanoyl-CoA [mitochondria] + H+ [mitochondria] + NADH [mitochondria]
   Genes: HADH

132. (No2) (HMR_3175No2)
   1.5288e-07 prot_Q08426 [extracellular] + pmet_HMR_3175 [mitochondria] => 3-hydroxynonadecanoyl-CoA [mitochondria]
   Genes: EHHADH

133. (No3) (HMR_3175No3)
   4.9017e-08 prot_P30084 [extracellular] + pmet_HMR_3175 [mitochondria] => 3-hydroxynonadecanoyl-CoA [mitochondria]
   Genes: ECHS1

134. (No2) (HMR_3174No2)
   0.00012346 prot_P28330 [extracellular] + pmet_HMR_3174 [mitochondria] => (2E)-nonadecenoyl-CoA [mitochondria] + FADH2 [mitochondria]
   Genes: ACADL

135. (No3) (HMR_3174No3)
   1.4468e-05 prot_P11310 [extracellular] + pmet_HMR_3174 [mitochondria] => (2E)-nonadecenoyl-CoA [mitochondria] + FADH2 [mitochondria]
   Genes: ACADM

136. (No4) (HMR_3174No4)
   2.8637e-08 prot_Q9H845 [extracellular] + pmet_HMR_3174 [mitochondria] => (2E)-nonadecenoyl-CoA [mitochondria] + FADH2 [mitochondria]
   Genes: ACAD9

137. (No2) (HMR_3173No2)
   1.8769e-05 prot_P55084 [extracellular] + pmet_HMR_3173 [mitochondria] => acetyl-CoA [mitochondria] + nonadecanoyl-CoA [mitochondria]
   Genes: HADHB

138. (No3) (HMR_3173No3)
   1.8769e-05 prot_P42765 [extracellular] + pmet_HMR_3173 [mitochondria] => acetyl-CoA [mitochondria] + nonadecanoyl-CoA [mitochondria]
   Genes: ACAA2

139. (No2) (HMR_3172No2)
   2.3837e-06 prot_P40939 [extracellular] + pmet_HMR_3172 [mitochondria] => 3-oxoheneicosanoyl-CoA [mitochondria] + H+ [mitochondria] + NADH [mitochondria]
   Genes: HADHA

140. (No3) (HMR_3172No3)
   1.5288e-07 prot_Q16836 [extracellular] + pmet_HMR_3172 [mitochondria] => 3-oxoheneicosanoyl-CoA [mitochondria] + H+ [mitochondria] + NADH [mitochondria]
   Genes: HADH

141. (No2) (HMR_3171No2)
   1.5288e-07 prot_Q08426 [extracellular] + pmet_HMR_3171 [mitochondria] => 3-hydroxyheneicosanoyl-CoA [mitochondria]
   Genes: EHHADH

142. (No3) (HMR_3171No3)
   4.9017e-08 prot_P30084 [extracellular] + pmet_HMR_3171 [mitochondria] => 3-hydroxyheneicosanoyl-CoA [mitochondria]
   Genes: ECHS1

143. (No2) (HMR_3170No2)
   0.00012346 prot_P28330 [extracellular] + pmet_HMR_3170 [mitochondria] => (2E)-heneicosenoyl-CoA [mitochondria] + FADH2 [mitochondria]
   Genes: ACADL

144. (No3) (HMR_3170No3)
   1.4468e-05 prot_P11310 [extracellular] + pmet_HMR_3170 [mitochondria] => (2E)-heneicosenoyl-CoA [mitochondria] + FADH2 [mitochondria]
   Genes: ACADM

145. (No4) (HMR_3170No4)
   2.8637e-08 prot_Q9H845 [extracellular] + pmet_HMR_3170 [mitochondria] => (2E)-heneicosenoyl-CoA [mitochondria] + FADH2 [mitochondria]
   Genes: ACAD9